Cardiolipin Biosynthesis CL(18:0/18:1(11Z)/18:1(11Z)/22:5(4Z,7Z,10Z,13Z,16Z)) (SMP0078315, PW079331)

Organism: Bos taurus
Category: Metabolic

Description:
Cardiolipin (CL) is an important component of the inner mitochondrial membrane where it constitutes about 20% of the total lipid composition. It is essential for the optimal function of numerous enzymes that are involved in mitochondrial energy metabolism. (Wikipedia) Cardiolipin biosynthesis occurs mainly in the mitochondria, but there also exists an alternative synthesis route for CDP-diacylglycerol that takes place in the endoplasmic reticulum. This second route may supplement this pathway. All membrane-localized enzymes are coloured dark green in the image. First, dihydroxyacetone phosphate (or glycerone phosphate) from glycolysis is used by the cytosolic enzyme glycerol-3-phosphate dehydrogenase [NAD(+)] to synthesize sn-glycerol 3-phosphate. Second, the mitochondrial outer membrane enzyme glycerol-3-phosphate acyltransferase esterifies an acyl-group to the sn-1 position of sn-glycerol 3-phosphate to form 1-acyl-sn-glycerol 3-phosphate (lysophosphatidic acid or LPA). Third, the enzyme 1-acyl-sn-glycerol-3-phosphate acyltransferase converts LPA into phosphatidic acid (PA or 1,2-diacyl-sn-glycerol 3-phosphate) by esterifying an acyl-group to the sn-2 position of the glycerol backbone. PA is then transferred to the inner mitochondrial membrane to continue cardiolipin synthesis. Fourth, magnesium-dependent phosphatidate cytidylyltransferase catalyzes the conversion of PA into CDP-diacylglycerol. Fifth, CDP-diacylglycerol--glycerol-3-phosphate 3-phosphatidyltransferase synthesizes phosphatidylglycerophosphate (PGP). Sixth, phosphatidylglycerophosphatase and protein-tyrosine phosphatase dephosphorylates PGP to form phosphatidylglycerol (PG). Last, cardiolipin synthase catalyzes the synthesis of cardiolipin by transferring a phosphatidyl group from a second CDP-diacylglycerol to PG. It requires a divalent metal cation cofactor.

Reactions:
1. NADH + Dihydroxyacetone phosphate + Hydrogen Ion => NAD + Glycerol 3-phosphate; catalysed by Glycerol-3-phosphate dehydrogenase [NAD(+)], cytoplasmic (GPD1)
2. Stearoyl-CoA + Glycerol 3-phosphate => Coenzyme A + LPA(18:0/0:0); catalysed by Dihydroxyacetone phosphate acyltransferase (GNPAT)
3. LPA(18:0/0:0) + cis-Vaccenoyl-CoA => Coenzyme A + PA(18:0/18:1(11Z)); catalysed by 1-acyl-sn-glycerol-3-phosphate acyltransferase delta (AGPAT4)
4. Transport: PA(18:0/18:1(11Z)) [Mitochondrial Outer Membrane] => PA(18:0/18:1(11Z)) [Mitochondrial Inner Membrane]
5. Cytidine triphosphate + PA(18:0/18:1(11Z)) => CDP-DG(18:0/18:1(11Z)) + Pyrophosphate; catalysed by Phosphatidate cytidylyltransferase 2 (CDS2); EC 2.7.7.41
6. CDP-DG(18:0/18:1(11Z)) + Glycerol 3-phosphate => Cytidine monophosphate + PGP(18:0/18:1(11Z)); catalysed by CDP-diacylglycerol--glycerol-3-phosphate 3-phosphatidyltransferase, mitochondrial (PGS1); EC 2.7.8.5
7. Water + PGP(18:0/18:1(11Z)) => PG(18:0/18:1(11Z)) + Phosphate; catalysed by Protein tyrosine phosphatase, mitochondrial 1 (PTPMT1)
8. PG(18:0/18:1(11Z)) + CDP-DG(18:1(11Z)/22:5(4Z,7Z,10Z,13Z,16Z)) => Cytidine monophosphate + CL(18:0/18:1(11Z)/18:1(11Z)/22:5(4Z,7Z,10Z,13Z,16Z)); catalysed by CRLS1 protein (CRLS1)

Linked pathways:
Glycolysis via Dihydroxyacetone phosphate

Proteins:
Glycerol-3-phosphate dehydrogenase [NAD(+)], cytoplasmic (GPD1, Q5EA88); Phosphatidate cytidylyltransferase 2 (CDS2, A0JNC1); Dihydroxyacetone phosphate acyltransferase (GNPAT, A4IF87); CDP-diacylglycerol--glycerol-3-phosphate 3-phosphatidyltransferase, mitochondrial (PGS1, Q2KJ28); CRLS1 protein (CRLS1, A5PJS7); Protein tyrosine phosphatase, mitochondrial 1 (PTPMT1, Q2NKZ7); 1-acyl-sn-glycerol-3-phosphate acyltransferase delta (AGPAT4, Q5E9R2)

Metabolites:
CDP-DG(18:0/18:1(11Z)); CDP-DG(18:1(11Z)/22:5(4Z,7Z,10Z,13Z,16Z)); CL(18:0/18:1(11Z)/18:1(11Z)/22:5(4Z,7Z,10Z,13Z,16Z)); Coenzyme A; Cytidine monophosphate; Cytidine triphosphate; Dihydroxyacetone phosphate; Glycerol 3-phosphate; Hydrogen Ion; LPA(18:0/0:0); NAD; NADH; PA(18:0/18:1(11Z)); PG(18:0/18:1(11Z)); PGP(18:0/18:1(11Z)); Phosphate; Pyrophosphate; Stearoyl-CoA; Water; cis-Vaccenoyl-CoA